One subsystem of AGORA2 Mycobacterium abscessus 5S 0422, a genome-scale metabolic model of Mycobacterium abscessus 5S 0422, version 2.01: 12 reactions and 19 genes.
Reactions are grouped by the subsystem they have in other AGORA2 strains.

reaction | equation | compartment | EC | gene rule | PMID
4-amino-5-hydroxymethyl-2-methylpyrimidine synthetase | 5-amino-1-(5-phospho-D-ribosyl)imidazole + H2O => 4-Amino-5-hydroxymethyl-2-methylpyrimidine + glycolaldehyde + 0.5 O2 + phosphate | cytoplasm | - | HK05_RS03080 | -
hydroxymethylpyrimidine kinase (ATP) | 4-Amino-5-hydroxymethyl-2-methylpyrimidine + ATP => 4-Amino-2-methyl-5-phosphomethylpyrimidine + ADP + H+ | cytoplasm | 2.7.1.49 | HK05_RS03075 | -
phosphomethylpyrimidine kinase | 4-Amino-2-methyl-5-phosphomethylpyrimidine + ATP => 2-Methyl-4-amino-5-hydroxymethylpyrimidine diphosphate + ADP | cytoplasm | 2.7.4.7 | 1001731.3.4659_18.peg | -
thiamine-phosphate diphosphorylase | 2-Methyl-4-amino-5-hydroxymethylpyrimidine diphosphate + 4-Methyl-5-(2-phosphoethyl)-thiazole + H+ => Diphosphate + Thiamin monophosphate | cytoplasm | 2.5.1.3 | HK05_RS02965 | -
thiamine-phosphate kinase | ATP + Thiamin monophosphate => ADP + Thiamine diphosphate | cytoplasm | 2.7.4.16 | HK05_RS08175 | -
Thiamine-phosphate diphosphorylase | 2-Methyl-4-amino-5-hydroxymethylpyrimidine diphosphate + 4-Methyl-5-[2-(phosphonooxy)ethyl]-1,3-thiazole-2-carboxylate + 2 H+ <=> CO2 + Diphosphate + Thiamin monophosphate | cytoplasm | - | 1001731.3.4681_5.peg | -
4-amino-2-methyl-5-phosphomethylpyrimidine synthetase | 5-amino-1-(5-phospho-D-ribosyl)imidazole + H2O + NAD+ => 4-Amino-2-methyl-5-phosphomethylpyrimidine + 2 Formate + 3 H+ + NADH | cytoplasm | - | - | -
4-amino-2-methyl-5-phosphomethylpyrimidine synthetase | 5-amino-1-(5-phospho-D-ribosyl)imidazole + S-Adenosyl-L-methionine => 4-Amino-2-methyl-5-phosphomethylpyrimidine + carbon monoxide + 5-Deoxyadenosine + Formate + 2 H+ + L-methionine | cytoplasm | - | 1001731.3.4658_16.peg | -
Glycine oxidase | Glycine + O2 => Hydrogen peroxide + Iminoglycine | cytoplasm | 1.4.3.19 | 1001731.3.4680.peg | -
Thiazole synthase | 1-deoxy-D-xylulose 5-phosphate + Iminoglycine + Thiocarboxy-[ThiS protein] <=> 2-[(2R,5Z)-2-Carboxy-4-methylthiazol-5(2H)-ylidene]ethyl phosphate + 2 H2O + H+ + [ThiS protein] | cytoplasm | - | 1001731.3.4678.peg | -
Glycine oxidase | Glycine + H2O + O2 => glyoxylate + Hydrogen peroxide + Ammonium | cytoplasm | 1.4.3.19, 1.4.3.3 | HK05_RS02970 | -
thiazole phosphate synthesis | ATP + L-cysteine + 1-deoxy-D-xylulose 5-phosphate + L-tyrosine => 4-Hydroxy-benzyl alcohol + 4-Methyl-5-(2-phosphoethyl)-thiazole + L-alanine + AMP + CO2 + H2O + H+ + Diphosphate | cytoplasm | - | unknown gene and HK05_RS02975 and HK05_RS02980 and unknown gene and (HK05_RS07840 or HK05_RS09490 or HK05_RS08980 or HK05_RS24400 or HK05_RS00910 or HK05_RS24350) and HK05_RS06580 | -

Genes: HK05_RS03080, 1001731.3.4658_16.peg, 1001731.3.4678.peg, 1001731.3.4680.peg, HK05_RS02970, HK05_RS03075, 1001731.3.4659_18.peg, HK05_RS02975, HK05_RS02980, HK05_RS07840, HK05_RS09490, HK05_RS08980, HK05_RS24400, HK05_RS00910, HK05_RS24350, HK05_RS06580, HK05_RS08175, HK05_RS02965, 1001731.3.4681_5.peg

Subsystem: Thiamine metabolism